One subsystem of AGORA2 Escherichia coli 99 0815, a genome-scale metabolic model of Escherichia coli 99 0815, version 2.01: 8 reactions and 18 genes.

1. Aminobutyraldehyde Dehydrogenase, EC 1.2.1.-, 1.2.1.19, 1.2.1.3
   4-Aminobutanal + H2O + NAD+ => 4-Aminobutanoate + 2 H+ + NADH  (cytosol)
   Genes: (WP_000115947.1 or WP_000048659.1 or WP_001075665.1 or WP_001301920.1 or WP_000153502.1) or BC13_RS15950 or (BC13_RS05640 or WP_000799956.1) or BC13_RS16060

2. 4-Aminobutyraldehyde:nad[c]+ oxidoreductase, EC 1.2.1.3
   4-Aminobutanal + H2O + NADP+ <=> 4-Aminobutanoate + 2 H+ + NADPH  (cytosol)
   Genes: WP_001301920.1 or WP_000153502.1 or WP_000115947.1 or WP_000048659.1 or WP_001075665.1

3. Aspartate 1-Decarboxylase, EC 4.1.1.11, 4.1.1.15
   L-aspartate + H+ => beta-alanine + CO2  (cytosol)
   Genes: 1005433.3.184.peg

4. beta-Alanyl-N(pai)-methyl-L-histidine hydrolase
   Anserine + H2O <=> 3-Methylhistidine + beta-alanine  (cytosol)
   Genes: WP_000444585.1

5. N-(D-1-carboxyethyl)-beta-alanine:NAD+ oxidoreductase(beta-alanine-forming)
   beta-Alanopine + H2O + NAD+ <=> beta-alanine + H+ + NADH + Pyruvate  (cytosol)
   Genes: WP_000624372.1 or BC13_RS23390

6. N-Acetyl-beta-alanine amidohydrolase
   H2O + N-Acetyl-beta-alanine <=> Acetate + beta-alanine  (cytosol)
   Genes: WP_001301829.1 or BC13_RS20330 or WP_000271153.1

7. beta-Alanyl-CoA cmmonia-lyase
   beta-Alanyl-CoA <=> H+ + Ammonium + acryloyl-CoA(4-)  (cytosol)
   Genes: BC13_RS02950 or WP_001230094.1

8. Beta-Aminopropion Aldehyde:NAD+ Oxidoreductase
   beta-Aminopropion aldehyde + H2O + NAD+ => beta-alanine + 2 H+ + NADH  (cytosol)
   Genes: (WP_000048659.1 or WP_001075665.1 or WP_000115947.1 or WP_000153502.1 or WP_001301920.1) or BC13_RS16060

Genes: WP_000115947.1, WP_000048659.1, WP_001075665.1, WP_001301920.1, WP_000153502.1, BC13_RS15950, BC13_RS05640, WP_000799956.1, BC13_RS16060, 1005433.3.184.peg, BC13_RS02950, WP_001230094.1, WP_000444585.1, WP_000624372.1, BC13_RS23390, WP_001301829.1, BC13_RS20330, WP_000271153.1

Subsystem: Beta-alanine metabolism